One subsystem of Psychrobacter_sp_S7_bc06_testmultiplegenomes (TheMEMOLab/SalmonMicrobialGenomeAtlas_SMGA), a genome-scale metabolic model of an organism or community that the file does not name: 87 reactions.
The model file names no subsystems; reactions are grouped by the subsystem or pathway that their identifiers have in BiGG, VMH, KEGG or MetaCyc, so a group may be only a fragment of its pathway.

reaction | equation | compartment | EC | gene rule | PMID
DM_atp_c_ | ATP + H2O → H+ + ADP + Phosphate | cytosol | - | - | -
Boundary reactions, extracellular space, both ways: 1,2-Diacyl-sn-glycerol (dioctadecanoyl, n-C18:0); Adenosylcobalamin; 2-Oxoglutarate; D-Alanine; L-Alanine; D-Alanyl-D-alanine; S-Adenosyl-L-methionine; L-Arginine; L-Asparagine; Arsenite; L-Aspartate; (R)-3-Hydroxybutanoate; Biotin; Calcium; Cob(I)alamin; Cob II alamin C62H88CoN13O14P; Cadmium; Cys Gly; Choline; Chloride; CO2; Co2+; L-Carnitine; Copper; Cyanate; L-Cysteine; Iron (Fe3+); Folate; D-Glucose; L-Glutamine; L-Glutamate; Glycine; Glycine betaine; glycys; H+; Hydrogen; H2O; Mercury charged 2; L-Histidine; L-Isoleucine; Potassium; L-Lactate; L-Leucine; L-Lysine; L-Malate; Methanol; D-Methionine; L-Methionine; L-methionine-R-sulfoxide; L-Methionine Sulfoxide; Magnesium; Manganese; Sodium; Nicotinate; Ammonium; Nickel; NMN; Nitrite; Nitrate; O2; Ornithine; Pb; L-Phenylalanine; Protoheme; Phosphate; pnto_R; Diphosphate; L-Proline; Putrescine; Pyridoxal; Riboflavin; L-Serine; Sulfate; Spermidine; Thiamin; L-Threonine; Thymine; L-Tryptophan; Thiosulfate; Tetradecanoate (n-C14:0); L-Tyrosine; Uracil; Urea; L-Valine; Zinc.
Boundary reactions, cytosol, both ways: Biomass: total.

Subsystem: Exchange/demand reaction